A KEGG organism pathway
Organism: Streptococcus pyogenes MGAS2096 (serotype M12) (Prokaryotes > Bacteria > Bacilli > Streptococcus)
Derived from the reference map by orthology, which does not show that the pathway is active here.

[Reactions]
4-Methylcatechol => 2-Hydroxy-5-methyl-cis,cis-muconic semialdehyde. 4-Methylcatechol + Oxygen <=> 2-Hydroxy-5-methyl-cis,cis-muconic semialdehyde (R05295, EC 1.13.11.2). Catalysed by catechol 2,3-dioxygenase: MGAS2096_Spy1820.
2-Hydroxy-5-methyl-cis,cis-muconate <=> 2-Oxo-5-methyl-cis-muconate (R05389, EC 5.3.2.6). Catalysed by 4-oxalocrotonate tautomerase: MGAS2096_Spy0935.
2,3-Dihydroxytoluene => 2-Hydroxy-6-keto-2,4-heptadienoate. 2,3-Dihydroxytoluene + Oxygen <=> 2-Hydroxy-6-keto-2,4-heptadienoate (R04089, EC 1.13.11.2). Catalysed by catechol 2,3-dioxygenase: MGAS2096_Spy1820.

This pathway is Xylene degradation - Streptococcus pyogenes MGAS2096 (serotype M12).
KEGG pathway spj00622
Class: Metabolism > Xenobiotics biodegradation and metabolism
